One subsystem of AGORA 1.03 Megasphaera elsdenii DSM 20460, a genome-scale metabolic model of Megasphaera elsdenii DSM 20460: 9 reactions and 10 genes.

1. Acetyl Coenzyme A C-Acetyltransferase, EC 2.3.1.9
   2 Acetyl-CoA <=> Acetoacetyl-CoA + CoA  (cytosol)
   Genes: (g.28311.CDS.1305 or g.28311.CDS.1628) or (g.28311.CDS.1305 or g.28311.CDS.1628)

2. anthranilate synthase, EC 4.1.3.27
   chorismate + L-glutamine => anthranilate + L-glutamate(1-) + H+ + pyruvate  (cytosol)
   Genes: g.28311.CDS.268 and g.28311.CDS.261

3. anthranilate phosphoribosyltransferase, EC 2.4.2.18
   anthranilate + 5-Phospho-alpha-D-ribose 1-diphosphate => Diphosphate + N-(5-Phospho-D-ribosyl)anthranilate  (cytosol)
   Genes: g.28311.CDS.161 or g.28311.CDS.24

4. phosphoribosylanthranilate isomerase, EC 5.3.1.24
   N-(5-Phospho-D-ribosyl)anthranilate <=> 1-(2-Carboxyphenylamino)-1-deoxy-D-ribulose 5-phosphate  (cytosol)
   Genes: g.28311.CDS.760

5. indole-3-glycerol-phosphate synthase, EC 4.1.1.48
   1-(2-Carboxyphenylamino)-1-deoxy-D-ribulose 5-phosphate + H+ => C-(3-Indolyl)-glycerol 3-phosphate + CO2 + H2O  (cytosol)
   Genes: g.28311.CDS.50

6. tryptophan synthase (indoleglycerol phosphate), EC 4.2.1.20
   C-(3-Indolyl)-glycerol 3-phosphate + L-serine => Glyceraldehyde 3-phosphate + H2O + L-tryptophan  (cytosol)
   Genes: g.28311.CDS.490 and g.28311.CDS.688

7. tryptophan synthase (indoleglycerol phosphate), EC 4.1.2.8, 4.2.1.20
   C-(3-Indolyl)-glycerol 3-phosphate => Glyceraldehyde 3-phosphate + Indole  (cytosol)
   Genes: g.28311.CDS.490 and g.28311.CDS.688

8. tryptophan synthase (indole), EC 4.2.1.122, 4.2.1.20
   Indole + L-serine => H2O + L-tryptophan  (cytosol)
   Genes: g.28311.CDS.490 and g.28311.CDS.688

9. anthranilate synthase 2, EC 4.1.3.27
   chorismate + Ammonium => anthranilate + H2O + H+ + pyruvate  (cytosol)
   Genes: g.28311.CDS.268 and g.28311.CDS.261

Genes: g.28311.CDS.1305, g.28311.CDS.1628, g.28311.CDS.161, g.28311.CDS.24, g.28311.CDS.268, g.28311.CDS.261, g.28311.CDS.50, g.28311.CDS.760, g.28311.CDS.490, g.28311.CDS.688

Subsystem: Tryptophan metabolism